Cardiolipin Biosynthesis CL(a-13:0/a-15:0/18:2(9Z,11Z)/i-19:0) (SMP0043980, PW044884)

Organism: Homo sapiens
Category: Disease

Summary:
Cardiolipin (CL) is an important component of the inner mitochondrial membrane where it constitutes about 20% of the total lipid composition. It is essential for the optimal function of numerous enzymes that are involved in mitochondrial energy metabolism. (Wikipedia) Cardiolipin biosynthesis occurs mainly in the mitochondria, but there also exists an alternative synthesis route for CDP-diacylglycerol that takes place in the endoplasmic reticulum. This second route may supplement this pathway. All membrane-localized enzymes are coloured dark green in the image. First, dihydroxyacetone phosphate (or glycerone phosphate) from glycolysis is used by the cytosolic enzyme glycerol-3-phosphate dehydrogenase [NAD(+)] to synthesize sn-glycerol 3-phosphate. Second, the mitochondrial outer membrane enzyme glycerol-3-phosphate acyltransferase esterifies an acyl-group to the sn-1 position of sn-glycerol 3-phosphate to form 1-acyl-sn-glycerol 3-phosphate (lysophosphatidic acid or LPA). Third, the enzyme 1-acyl-sn-glycerol-3-phosphate acyltransferase converts LPA into phosphatidic acid (PA or 1,2-diacyl-sn-glycerol 3-phosphate) by esterifying an acyl-group to the sn-2 position of the glycerol backbone. PA is then transferred to the inner mitochondrial membrane to continue cardiolipin synthesis. Fourth, magnesium-dependent phosphatidate cytidylyltransferase catalyzes the conversion of PA into CDP-diacylglycerol. Fifth, CDP-diacylglycerol--glycerol-3-phosphate 3-phosphatidyltransferase synthesizes phosphatidylglycerophosphate (PGP). Sixth, phosphatidylglycerophosphatase and protein-tyrosine phosphatase dephosphorylates PGP to form phosphatidylglycerol (PG). Last, cardiolipin synthase catalyzes the synthesis of cardiolipin by transferring a phosphatidyl group from a second CDP-diacylglycerol to PG. It requires a divalent metal cation cofactor. Newly synthesized cardiolipins undergo remodeling, a process carried out by the enzyme tafazzin. A mutated tafazzin gene disrupts this post-synthetic remodeling and causes Barth syndrome (BTHS), an X-linked human disease (PMID: 16973164). BTHS patients seem to lack acyl specificity and consequently, many potential cardiolipin species can exist (PMID: 16226238).

Proteins:
Phosphatidate cytidylyltransferase 2 (CDS2, O95674); Cardiolipin synthase (CRLS1, Q9UJA2); CDP-diacylglycerol--glycerol-3-phosphate 3-phosphatidyltransferase, mitochondrial (PGS1, Q32NB8); Glycerol-3-phosphate acyltransferase 1, mitochondrial (GPAM, Q9HCL2); Glycerol-3-phosphate dehydrogenase [NAD(+)], cytoplasmic (GPD1, P21695); Phosphatidylglycerophosphatase and protein-tyrosine phosphatase 1 (PTPMT1, Q8WUK0); 1-acyl-sn-glycerol-3-phosphate acyltransferase epsilon (AGPAT5, Q9NUQ2)

Metabolites:
Anteisopentadecanoyl-CoA; Anteisotridecanoyl-CoA; CDP-DG(18:2(9Z,11Z)/i-19:0); CDP-DG(a-13:0/a-15:0); CL(a-13:0/a-15:0/18:2(9Z,11Z)/i-19:0); Coenzyme A; Cytidine monophosphate; Cytidine triphosphate; Dihydroxyacetone phosphate; Glycerol 3-phosphate; Hydrogen Ion; LPA(a-13:0/0:0); NAD; NADH; PA(a-13:0/a-15:0); PG(a-13:0/a-15:0); PGP(a-13:0/a-15:0); Phosphate; Pyrophosphate; Water

Reactions and transport:
1. NADH + Dihydroxyacetone phosphate + Hydrogen Ion => NAD + Glycerol 3-phosphate; catalyst: Glycerol-3-phosphate dehydrogenase [NAD(+)], cytoplasmic (GPD1)
2. Anteisotridecanoyl-CoA + Glycerol 3-phosphate => Coenzyme A + LPA(a-13:0/0:0); catalyst: Glycerol-3-phosphate acyltransferase 1, mitochondrial (GPAM)
3. Anteisopentadecanoyl-CoA + LPA(a-13:0/0:0) => Coenzyme A + PA(a-13:0/a-15:0); catalyst: 1-acyl-sn-glycerol-3-phosphate acyltransferase epsilon (AGPAT5)
4. Cytidine triphosphate + PA(a-13:0/a-15:0) => CDP-DG(a-13:0/a-15:0) + Pyrophosphate; catalyst: Phosphatidate cytidylyltransferase 2 (CDS2); EC 2.7.7.41
5. CDP-DG(a-13:0/a-15:0) + Glycerol 3-phosphate => Cytidine monophosphate + PGP(a-13:0/a-15:0); catalyst: CDP-diacylglycerol--glycerol-3-phosphate 3-phosphatidyltransferase, mitochondrial (PGS1); EC 2.7.8.5
6. Water + PGP(a-13:0/a-15:0) => PG(a-13:0/a-15:0) + Phosphate; catalyst: Phosphatidylglycerophosphatase and protein-tyrosine phosphatase 1 (PTPMT1)
7. PG(a-13:0/a-15:0) + CDP-DG(18:2(9Z,11Z)/i-19:0) => Cytidine monophosphate + CL(a-13:0/a-15:0/18:2(9Z,11Z)/i-19:0); catalyst: Cardiolipin synthase (CRLS1)

Linked pathways:
Glycolysis via Dihydroxyacetone phosphate

References:
PMID 16678169, PMID 21173190, PMID 22409430, PMID 18238778, PMID 16460752, PMID 24549054, PMID 7772607, PMID 14702039, PMID 17974005